One subsystem of blankName (saracardoso/Metabolic_Models), a genome-scale metabolic model of Homo sapiens: 17 reactions and 27 genes.

1. MAR00454, EC 2.7.1.28
   ATP + glyceraldehyde → ADP + GAP + H+  (cytosol)
   Evidence: PMID 12125098 Closed in the default model.

2. MAR04315, EC 1.1.1.14
   D-glucitol + NAD+ ⇌ fructose + H+ + NADH  (cytosol)
   Genes: SORD

3. MAR04319, EC 2.7.1.1
   ATP + fructose → ADP + fructose-6-phosphate + H+  (cytosol)
   Genes: HKDC1 or HK1 or HK2 or HK3
   Evidence: PMID 16906315, 7061426, 7150652, 8717435 Closed in the default model.

4. MAR04297, EC 2.7.1.105
   ATP + fructose-6-phosphate → ADP + fructose-2,6-bisphosphate + H+  (cytosol)
   Genes: PFKFB4 or PFKFB2 or PFKFB1 or PFKFB3
   Evidence: PMID 7506254, 7688733 Closed in the default model.

5. MAR04706, EC 3.1.3.46, 3.1.3.11
   fructose-2,6-bisphosphate + H2O → fructose-6-phosphate + Pi  (cytosol)
   Genes: TIGAR or DLX4 or PFKFB4 or PFKFB2 or PFKFB1 or PFKFB3
   Evidence: PMID 11245921, 12379646, 15170386, 15581487, 16316985, 2837207 Closed in the default model.

6. MAR04383, EC 5.3.1.8
   fructose-6-phosphate ⇌ mannose-6-phosphate  (cytosol)
   Genes: MPI
   Evidence: PMID 10571009, 12231825, 15033941, 2085314, 7702210, 8381960

7. MAR04385, EC 5.4.2.8
   mannose-6-phosphate → mannose-1-phosphate  (cytosol)
   Genes: POLR3H or PMM1 or PMM2
   Evidence: PMID 10593562, 12889654, 15361947

8. MAR04386, EC 2.7.7.22, 2.7.7.13
   GDP + H+ + mannose-1-phosphate → GDP-mannose + Pi  (cytosol)
   Genes: GMPPA or RNF123 or GMPPB or AMIGO3
   Evidence: PMID 13876695

9. MAR04399, EC 4.2.1.47
   GDP-mannose → GDP-4-dehydro-6-deoxy-D-mannose + H2O  (cytosol)
   Genes: GMDS
   Evidence: PMID 9893952

10. MAR04400, EC 1.1.1.271
   GDP-4-dehydro-6-deoxy-D-mannose + H+ + NADH → GDP-L-fucose + NAD+  (cytosol)
   Genes: GFUS
   Evidence: PMID 10410995, 2428310, 9603974

11. MAR04401, EC 2.7.7.30
   GDP-L-fucose + PPi ⇌ GTP + H+ + L-fucose-1-phosphate  (cytosol)
   Genes: TNNI3K or FPGT or FPGT-TNNI3K
   Evidence: PMID 5646162, 6251080

12. MAR04402, EC 2.7.1.52
   6-deoxy-L-galactose + ATP ⇌ ADP + H+ + L-fucose-1-phosphate  (cytosol)
   Genes: FCSK
   Evidence: PMID 12056818, 12413479

13. MAR08768, EC 1.1.1.271
   GDP-4-dehydro-6-deoxy-D-mannose + H+ + NADPH → GDP-L-fucose + NADP+  (cytosol)
   Genes: GFUS

14. MAR04387, EC 2.7.7.13
   GTP + H+ + mannose-1-phosphate → GDP-mannose + PPi  (cytosol)
   Genes: GMPPA or GMPPB or AMIGO3
   Evidence: PMID 10025667, 8549746, 9451026 Closed in the default model.

15. MAR04316, EC 1.1.1.21
   D-glucitol + NADP+ → glucose + H+ + NADPH  (cytosol)
   Genes: AKR1B1 or AKR1B10 Closed in the default model.

16. MAR04490, EC 2.7.1.1
   ATP + mannose → ADP + H+ + mannose-6-phosphate  (cytosol)
   Genes: HKDC1 or HK1 or HK2 or HK3
   Evidence: PMID 16906315, 7061426, 7150652, 8717435 Closed in the default model.

17. Aldehyde Reductase, EC 1.1.1.21
   D-glucitol + NAD+ → glucose + H+ + NADH  (cytosol)
   Evidence: PMID 9537432 Closed in the default model.

Genes: PFKFB4, PFKFB2, PFKFB1, PFKFB3, SORD, AKR1B1, AKR1B10, HKDC1, HK1, HK2, HK3, MPI, POLR3H, PMM1, PMM2, GMPPA, RNF123, GMPPB, AMIGO3, GMDS, GFUS, TNNI3K, FPGT, FPGT-TNNI3K, FCSK, TIGAR, DLX4

Subsystem: Fructose and mannose metabolism